Starch and sucrose metabolism - Klebsiella ornithinolytica B6
KEGG pathway ror00500
Organism: Klebsiella ornithinolytica B6 (Prokaryotes > Bacteria > Enterobacteria > Klebsiella)
Derived from the reference map by orthology, which does not show that the pathway is active here.
Class: Metabolism > Carbohydrate metabolism

[Glycogen biosynthesis, glucose-1P => glycogen/starch (module M00854, complete in this genome)]
Step 1: D-Glucose 1-phosphate => UDP-glucose. UTP + D-Glucose 1-phosphate <=> Diphosphate + UDP-glucose (R00289, EC 2.7.7.9). Catalysed by UTP--glucose-1-phosphate uridylyltransferase: RORB6_02010, RORB6_03940.
Step 2: UDP-glucose => Amylose. Reaction R00292. No gene is listed for this step.
Step 3: From the substrate of step 1: D-Glucose 1-phosphate => ADP-glucose. ATP + D-Glucose 1-phosphate <=> Diphosphate + ADP-glucose (R00948, EC 2.7.7.27). Catalysed by glucose-1-phosphate adenylyltransferase: glgC (RORB6_20455).
Step 4: ADP-glucose => Amylose. ADP-glucose + Amylose <=> ADP + Amylose (R02421, EC 2.4.1.21). Catalysed by starch synthase: glgA (RORB6_20460).
Step 5: Amylose <=> Starch (R02110, EC 2.4.1.18). Catalysed by 1,4-alpha-glucan branching enzyme: RORB6_20445.

[Glycogen degradation, glycogen => glucose-6P (module M00855, complete in this genome)]
Step 1: Starch => D-Glucose 1-phosphate. Starch + Orthophosphate <=> Amylose + D-Glucose 1-phosphate (R02111, EC 2.4.1.1). Catalysed by glycogen phosphorylase: RORB6_20465, RORB6_20495; 4-alpha-glucanotransferase: malQ (RORB6_20500); pullulanase: RORB6_14370; glycogen debranching enzyme: RORB6_20450.
Step 2: D-Glucose 1-phosphate <=> D-Glucose 6-phosphate (R08639, EC 5.4.2.2). Catalysed by phosphoglucomutase: RORB6_11555.

[Further reactions]
  D-Glucose => D-Glucose 6-phosphate. ATP + D-Glucose <=> ADP + D-Glucose 6-phosphate (R00299, EC 2.7.1.2). Catalysed by glucokinase: glk (RORB6_00770).
  alpha,alpha-Trehalose => D-Glucose. alpha,alpha-Trehalose + H2O <=> 2 D-Glucose (R00010, EC 3.2.1.28). Catalysed by alpha,alpha-trehalase: treA (RORB6_03345), treF (RORB6_19980).
  D-Glucose 6-phosphate <=> D-Fructose 6-phosphate (R00771, EC 5.3.1.9). Catalysed by glucose-6-phosphate isomerase: pgi (RORB6_17380); glucose-6-phosphate isomerase, archaeal: RORB6_15085, RORB6_15090.
  UDP-glucose + D-Glucose 6-phosphate => alpha,alpha'-Trehalose 6-phosphate. UDP-glucose + alpha-D-Glucose 6-phosphate <=> UDP + alpha,alpha'-Trehalose 6-phosphate (R02737, EC 2.4.1.15). Catalysed by trehalose 6-phosphate synthase: RORB6_02785.
  alpha,alpha'-Trehalose 6-phosphate => D-Glucose + D-Glucose 6-phosphate. H2O + alpha,alpha'-Trehalose 6-phosphate <=> D-Glucose + D-Glucose 6-phosphate (R00837, EC 3.2.1.122, 3.2.1.93). Catalysed by trehalose-6-phosphate hydrolase: RORB6_16320; maltose-6'-phosphate glucosidase: RORB6_18825.
  alpha,alpha'-Trehalose 6-phosphate => alpha,alpha-Trehalose. alpha,alpha'-Trehalose 6-phosphate + H2O <=> alpha,alpha-Trehalose + Orthophosphate (R02778, EC 3.1.3.12). Catalysed by trehalose 6-phosphate phosphatase: RORB6_02780.
  alpha,alpha-Trehalose => alpha,alpha'-Trehalose 6-phosphate. alpha,alpha-Trehalose + Protein N(pi)-phospho-L-histidine <=> alpha,alpha'-Trehalose 6-phosphate + Protein histidine (R02780, EC 2.7.1.201). Catalysed by sugar PTS system EIIA component: RORB6_00670; trehalose PTS system EIIBC or EIIBCA component: RORB6_16315.
  Cellobiose => D-Glucose. Cellobiose + H2O <=> 2 D-Glucose (R00306, EC 3.2.1.21). Catalysed by beta-glucosidase: RORB6_01675, RORB6_08330.
  Cellobiose => 6-Phospho-beta-D-glucosyl-(1,4)-D-glucose. Protein N(pi)-phospho-L-histidine + Cellobiose <=> Protein histidine + 6-Phospho-beta-D-glucosyl-(1,4)-D-glucose (R11172, EC 2.7.1.205). Catalysed by cellobiose PTS system EIIA component: RORB6_00940, RORB6_08505, RORB6_17585, RORB6_19010; cellobiose PTS system EIIB component: RORB6_00930, RORB6_08150, RORB6_08515, RORB6_16335, RORB6_17580, RORB6_19020; cellobiose PTS system EIIC component: RORB6_00935, RORB6_08510, RORB6_15360, RORB6_16325, RORB6_19015.
  6-Phospho-beta-D-glucosyl-(1,4)-D-glucose => D-Glucose 6-phosphate + D-Glucose. 6-Phospho-beta-D-glucosyl-(1,4)-D-glucose + H2O <=> D-Glucose + D-Glucose 6-phosphate (R00839, EC 3.2.1.86). Catalysed by 6-phospho-beta-glucosidase: RORB6_08495, RORB6_16330; 6-phospho-beta-glucosidase: celA (RORB6_00450), RORB6_01635, RORB6_05130, RORB6_10955, RORB6_12530, RORB6_22850, RORB6_23975.
  Cellodextrin => Cellobiose + D-Glucose. Cellodextrin + (n-2) H2O <=> (n-2) D-Glucose + Cellobiose (R02887, EC 3.2.1.21). Catalysed by beta-glucosidase: RORB6_01675, RORB6_08330.
  Starch <=> Dextrin + Maltose (R02112, EC 3.2.1.1). Catalysed by alpha-amylase: RORB6_02650, malS (RORB6_19660).
  Maltose => D-Glucose. Maltose + H2O <=> 2 D-Glucose (R00028, EC 3.2.1.20). Catalysed by alpha-glucosidase: RORB6_10925, RORB6_13505.
  Maltose => Maltose 6'-phosphate. Protein N(pi)-phospho-L-histidine + Maltose <=> Protein histidine + Maltose 6'-phosphate (R04111, EC 2.7.1.208). Catalysed by alpha-glucoside PTS system EIICB component: RORB6_18820, RORB6_19215; sugar PTS system EIIA component: RORB6_00670; maltose/glucose PTS system EIICB component: RORB6_05190, RORB6_23685.
  Maltose 6'-phosphate => D-Glucose + D-Glucose 6-phosphate. H2O + Maltose 6'-phosphate <=> D-Glucose + D-Glucose 6-phosphate (R00838, EC 3.2.1.122). Catalysed by maltose-6'-phosphate glucosidase: RORB6_18825.
  Maltose => D-Glucose + Amylose. Amylose + n D-Glucose <=> n Maltose (R05196, EC 2.4.1.25). Catalysed by 4-alpha-glucanotransferase: malQ.
  Maltodextrin => Maltose. Maltodextrin + H2O <=> Maltose (R11262, EC 3.2.1.1). Catalysed by alpha-amylase: RORB6_02650, malS.
  Sucrose => D-Glucose + D-Fructose. Sucrose + H2O <=> D-Fructose + D-Glucose (R00801, EC 3.2.1.20, 3.2.1.26). Catalysed by alpha-glucosidase: RORB6_10925, RORB6_13505; beta-fructofuranosidase: RORB6_12515, RORB6_23270.
  D-Fructose => D-Fructose 6-phosphate. ATP + D-Fructose <=> ADP + D-Fructose 6-phosphate (R00760, EC 2.7.1.4). Catalysed by fructokinase: RORB6_12500, RORB6_13545.
  Sucrose => Sucrose 6-phosphate. Sucrose + Protein N(pi)-phospho-L-histidine <=> Sucrose 6-phosphate + Protein histidine (R00811, EC 2.7.1.211). Catalysed by sucrose PTS system EIIBCA or EIIBC component: RORB6_12510.
  Sucrose 6-phosphate => D-Fructose + D-Glucose 6-phosphate. Sucrose 6-phosphate + H2O <=> D-Fructose + D-Glucose 6-phosphate (R03921, EC 3.2.1.26). Catalysed by beta-fructofuranosidase: RORB6_12515, RORB6_23270.
  UDP-glucose => Cellulose. UDP-glucose + Cellulose <=> UDP + Cellulose (R02889, EC 2.4.1.12). Catalysed by cellulose synthase (UDP-forming): RORB6_19850, bcsA (RORB6_19910).
  beta-D-Glucoside => D-Glucose. beta-D-Glucoside + H2O <=> D-Glucose + ROH (R03527, EC 3.2.1.21). Catalysed by beta-glucosidase: RORB6_01675, RORB6_08330.

[Modules complete in this genome]
  Glycogen degradation, glycogen => glucose-6P (M00855)
  Glycogen biosynthesis, glucose-1P => glycogen/starch (M00854)
